One subsystem of AGORA2 Lactobacillus rhamnosus LRHMDP3, a genome-scale metabolic model of Lactobacillus rhamnosus LRHMDP3, version 2.01: 10 reactions and 14 genes.
Reactions are grouped by the subsystem they have in other AGORA2 strains.

reaction | equation | compartment | EC | gene rule | PMID
ATP:1D-Myo-Inositol-1, 3, 4, 6-Tetrakisphosphate 5-Phosphotransferase | ATP + myo-inositol 1,3,4,6-tetrakisphosphate(8-) => ADP + H+ + myo-inositol 1,3,4,5,6-pentakisphosphate(10-) | cytoplasm | 2.7.1.140 | WP_032954347.1 or LRHMDP3_RS02925 or WP_005715131.1 or LRHMDP3_RS09065 | -
Myo-Inositol 1-Phosphatase | H2O + 1D-myo-inositol 1-phosphate(2-) => myo-inositol + phosphate | cytoplasm | 3.1.3.25 | LRHMDP3_RS11410 | -
inositol 2 dehydrogenase | myo-inositol + NAD+ => 2-Inosose + H+ + NADH | cytoplasm | 1.1.1.18 | LRHMDP3_RS01430 or LRHMDP3_RS01425 or WP_005716951.1 or WP_005685335.1 | -
2-Inosose dehydratase | 2-Inosose => D-2,3-Diketo 4-deoxy-epi-inositol + H2O | cytoplasm | 4.2.1.44 | LRHMDP3_RS01435 | -
D-2,3-Diketo 4-deoxy-epi-inositol dehydratase | D-2,3-Diketo 4-deoxy-epi-inositol + H2O => 2-deoxy-5-keto-D-gluconic acid + H+ | cytoplasm | 3.7.1 | LRHMDP3_RS01420 | -
5-deoxy-glucuronate isomerase (EC 5.3.1.-) | 5-Deoxy glucuronic acid <=> 2-deoxy-5-keto-D-gluconic acid | cytoplasm | 5.3.1.30 | LRHMDP3_RS01410 or WP_005693929.1 | -
2-Deoxy-5-Keto-D-gluconate kinase | ATP + 2-deoxy-5-keto-D-gluconic acid => ADP + 6-phosphonato-5-dehydro-2-deoxy-D-gluconate(3-) + H+ | cytoplasm | 2.7.1.92 | LRHMDP3_RS01415 and (LRHMDP3_RS01410 or WP_005693929.1) | -
D-2,3-Dikety 4-deoxy-epi-inisitol dehydratase | D-2,3-Diketo 4-deoxy-epi-inositol + H2O => 5-Deoxy glucuronic acid + H+ | cytoplasm | 3.7.1.22 | LRHMDP3_RS01420 | -
Myo-Inositol 3-Phosphatase | H2O + 1D-myo-inositol 3-phosphate(2-) => myo-inositol + phosphate | cytoplasm | 3.1.3.25 | LRHMDP3_RS11410 | -
Myo-Inositol 4-Phosphatase | H2O + 1D-myo-inositol 4-phosphate(2-) => myo-inositol + phosphate | cytoplasm | 3.1.3.25 | LRHMDP3_RS11410 | -

Genes: LRHMDP3_RS01435, LRHMDP3_RS01410, WP_005693929.1, LRHMDP3_RS01415, LRHMDP3_RS01420, WP_032954347.1, LRHMDP3_RS02925, WP_005715131.1, LRHMDP3_RS09065, LRHMDP3_RS01430, LRHMDP3_RS01425, WP_005716951.1, WP_005685335.1, LRHMDP3_RS11410

Subsystem: Inositol phosphate metabolism